One subsystem of 2751.0 (lanl/friendlyNets), a genome-scale metabolic model of Carnobacterium maltaromaticum: 3 reactions and 2 genes.
The model file names no subsystems; reactions are grouped by the subsystem or pathway that their identifiers have in BiGG, VMH, KEGG or MetaCyc, so a group may be only a fragment of its pathway.

1. Sedoheptulose 1,7-bisphosphate D-glyceraldehyde-3-phosphate-lyase, EC 4.1.2.-, 4.1.2.13
   Sedoheptulose 1,7-bisphosphate <-> D-Erythrose4-phosphate + Glycerone-phosphate  (cytosol)
   Genes: QOS94_RS00730

2. D-Fructose 6-phosphate:D-glyceraldehyde-3-phosphate glycolaldehyde transferase, EC 2.2.1.1
   D-fructose-6-phosphate + Glyceraldehyde3-phosphate <-> D-Xylulose5-phosphate + D-Erythrose4-phosphate  (cytosol)
   Genes: WP_157455446.1

3. D-fructose-6-phosphate D-erythrose-4-phosphate-lyase (adding phosphate, acetyl-phosphate-forming), EC 4.1.2.22
   6-O-phosphonato-beta-D-fructofuranose + Phosphate -> H2O + Acetylphosphate + D-Erythrose4-phosphate  (cytosol)

Genes: QOS94_RS00730, WP_157455446.1

Subsystem: Carbon fixation in photosynthetic organisms